One subsystem of Geobacter sulfurreducens KN400 (jmcamza/biotech-strains-gems), a genome-scale metabolic model of Geobacter sulfurreducens KN400: 10 reactions and 12 genes.
The model file names no subsystems; reactions are grouped by the subsystem or pathway that their identifiers have in BiGG, VMH, KEGG or MetaCyc, so a group may be only a fragment of its pathway.

1. Phosphoribosylpyrophosphate synthetase, EC 2.7.6.1
   ATP + Alpha-D-Ribose 5-phosphate ⇌ AMP + H+ + 5-Phospho-alpha-D-ribose 1-diphosphate  (cytosol)
   Genes: WP_010941322.1

2. ATP phosphoribosyltransferase, EC 2.4.2.17
   ATP + 5-Phospho-alpha-D-ribose 1-diphosphate → Diphosphate + 1-(5-Phosphoribosyl)-ATP  (cytosol)
   Genes: WP_010942177.1 or WP_010943722.1

3. Phosphoribosyl-ATP pyrophosphatase, EC 3.6.1.31
   H2O + 1-(5-Phosphoribosyl)-ATP → H+ + Diphosphate + 1-(5-Phosphoribosyl)-AMP  (cytosol)
   Genes: WP_010942178.1 or WP_010943715.1

4. Phosphoribosyl-AMP cyclohydrolase, EC 3.5.4.19
   H2O + 1-(5-Phosphoribosyl)-AMP → 1-(5-Phosphoribosyl)-5-[(5-phosphoribosylamino)methylideneamino]imidazole-4-carboxamide  (cytosol)
   Genes: WP_010942178.1

5. 1-(5-phosphoribosyl)-5-[(5-phosphoribosylamino)methylideneamino)imidazole-4-carboxamide isomerase, EC 5.3.1.16
   1-(5-Phosphoribosyl)-5-[(5-phosphoribosylamino)methylideneamino]imidazole-4-carboxamide ⇌ 5-[(5-phospho-1-deoxyribulos-1-ylamino)methylideneamino]-1-(5-phosphoribosyl)imidazole-4-carboxamide  (cytosol)
   Genes: WP_010943717.1

6. Imidazole-glycerol-3-phosphate synthase, EC 4.1.3.-
   L-Glutamine + 5-[(5-phospho-1-deoxyribulos-1-ylamino)methylideneamino]-1-(5-phosphoribosyl)imidazole-4-carboxamide → 5-Amino-1-(5-Phospho-D-ribosyl)imidazole-4-carboxamide + D-erythro-1-(Imidazol-4-yl)glycerol 3-phosphate + L-Glutamate + H+  (cytosol)
   Genes: WP_010943716.1 and WP_010943718.1

7. Imidazoleglycerol-phosphate dehydratase, EC 4.2.1.19
   D-erythro-1-(Imidazol-4-yl)glycerol 3-phosphate → H2O + 3-(Imidazol-4-yl)-2-oxopropyl phosphate  (cytosol)
   Genes: WP_010943719.1

8. Histidinol-phosphate transaminase, EC 2.6.1.9
   L-Glutamate + 3-(Imidazol-4-yl)-2-oxopropyl phosphate → 2-Oxoglutarate + L-Histidinol phosphate  (cytosol)
   Genes: WP_010943720.1

9. Histidinol-phosphatase, EC 3.1.3.15
   H2O + L-Histidinol phosphate → L-Histidinol + Phosphate  (cytosol)
   Genes: WP_010941610.1

10. Histidinol dehydrogenase, EC 1.1.1.23
   H2O + L-Histidinol + 2 NAD+ → 3 H+ + L-Histidine + 2 NADH  (cytosol)
   Genes: WP_010943721.1

Genes: WP_010942177.1, WP_010943722.1, WP_010943721.1, WP_010941610.1, WP_010943720.1, WP_010943716.1, WP_010943718.1, WP_010943719.1, WP_010942178.1, WP_010943715.1, WP_010943717.1, WP_010941322.1

Subsystem: Histidine metabolism